Glycerophospholipid metabolism in Homo sapiens (part 2 of 2)
Subsystem of ecModel_batch (SysBioChalmers/EnzymeConstrained_humanModels), a genome-scale metabolic model of Homo sapiens. It holds 300 reactions and 76 genes.

reaction | equation | compartment | EC | gene rule | PMID
(No6) | 1.3275e-08 prot_O60733 [extracellular] + pmet_HMR_0643 [cytosol] => 1-acyl-PE pool [cytosol] + H+ [cytosol] + fatty acid pool [cytosol] | several | - | PLA2G6 | -
(No2) | pmet_HMR_0614 [cytosol] + 0.0046975 prot_Q9C0D9 [extracellular] => CMP [cytosol] + H+ [cytosol] + PE-LD pool [cytosol] | several | - | SELENOI | -
(arm) | 1,2-diacylglycerol-LD-PS pool + CDP-ethanolamine => pmet_HMR_0615 | cytosol | - | CEPT1 or SELENOI | -
(No1) | 0.0046975 prot_Q9Y6K0 [extracellular] + pmet_HMR_0615 [cytosol] => CMP [cytosol] + H+ [cytosol] + PE-PS-LD pool [cytosol] | several | - | CEPT1 | -
(No1) | CO2 [cytosol] + PE-PS-LD pool [cytosol] + 0.0052083 prot_Q9UG56 [extracellular] => H+ [cytosol] + PS-LD pool [cytosol] | several | - | PISD | -
(arm) | H2O + PS-LD pool => pmet_HMR_0660 | cytosol | - | PLD1 or PLD3 or PLD2 | -
(No1) | 0.00029869 prot_Q13393 [extracellular] + pmet_HMR_0660 [cytosol] => H+ [cytosol] + phosphatidate-LD-PS pool [cytosol] + serine [cytosol] | several | - | PLD1 | -
(arm) | H2O + phosphatidate-LD-PS pool => pmet_HMR_0599 | cytosol | - | PLPP1 or LPIN2 or PLPPR2 or PLPPR3 or LPIN3 or LPIN1 or PLPP2 or PLPP5 or PLPP3 or PLPP4 | -
(No1) | 7.8468e-07 prot_O14494 [extracellular] + pmet_HMR_0599 [cytosol] => 1,2-diacylglycerol-LD-PS pool [cytosol] + Pi [cytosol] | several | - | PLPP1 | -
(No2) | 7.8468e-07 prot_Q92539 [extracellular] + pmet_HMR_0599 [cytosol] => 1,2-diacylglycerol-LD-PS pool [cytosol] + Pi [cytosol] | several | - | LPIN2 | -
(No3) | 7.8468e-07 prot_Q96GM1 [extracellular] + pmet_HMR_0599 [cytosol] => 1,2-diacylglycerol-LD-PS pool [cytosol] + Pi [cytosol] | several | - | PLPPR2 | -
(No4) | 7.8468e-07 prot_Q6T4P5 [extracellular] + pmet_HMR_0599 [cytosol] => 1,2-diacylglycerol-LD-PS pool [cytosol] + Pi [cytosol] | several | - | PLPPR3 | -
(No5) | 7.8468e-07 prot_Q9BQK8 [extracellular] + pmet_HMR_0599 [cytosol] => 1,2-diacylglycerol-LD-PS pool [cytosol] + Pi [cytosol] | several | - | LPIN3 | -
(No6) | 7.8468e-07 prot_Q14693 [extracellular] + pmet_HMR_0599 [cytosol] => 1,2-diacylglycerol-LD-PS pool [cytosol] + Pi [cytosol] | several | - | LPIN1 | -
(No7) | 7.8468e-07 prot_O43688 [extracellular] + pmet_HMR_0599 [cytosol] => 1,2-diacylglycerol-LD-PS pool [cytosol] + Pi [cytosol] | several | - | PLPP2 | -
(No8) | 7.8468e-07 prot_Q8NEB5 [extracellular] + pmet_HMR_0599 [cytosol] => 1,2-diacylglycerol-LD-PS pool [cytosol] + Pi [cytosol] | several | - | PLPP5 | -
(No9) | 7.8468e-07 prot_O14495 [extracellular] + pmet_HMR_0599 [cytosol] => 1,2-diacylglycerol-LD-PS pool [cytosol] + Pi [cytosol] | several | - | PLPP3 | -
(No10) | 7.8468e-07 prot_Q5VZY2 [extracellular] + pmet_HMR_0599 [cytosol] => 1,2-diacylglycerol-LD-PS pool [cytosol] + Pi [cytosol] | several | - | PLPP4 | -
(No2) | 0.00029869 prot_Q8IV08 [extracellular] + pmet_HMR_0660 [cytosol] => H+ [cytosol] + phosphatidate-LD-PS pool [cytosol] + serine [cytosol] | several | - | PLD3 | -
(No3) | 0.00029869 prot_O14939 [extracellular] + pmet_HMR_0660 [cytosol] => H+ [cytosol] + phosphatidate-LD-PS pool [cytosol] + serine [cytosol] | several | - | PLD2 | -
(No2) | 0.0046975 prot_Q9C0D9 [extracellular] + pmet_HMR_0615 [cytosol] => CMP [cytosol] + H+ [cytosol] + PE-PS-LD pool [cytosol] | several | - | SELENOI | -
(No2) | 5.1071e-06 prot_P35790 [extracellular] + pmet_HMR_0648 [cytosol] => ADP [cytosol] + ethanolamine-phosphate [cytosol] + H+ [cytosol] | several | - | CHKA | -
(No3) | pmet_HMR_0648 [cytosol] + 1.7361 prot_Q9HBU6 [extracellular] => ADP [cytosol] + ethanolamine-phosphate [cytosol] + H+ [cytosol] | several | - | ETNK1 | -
(No4) | pmet_HMR_0648 [cytosol] + 1.7361 prot_Q9NVF9 [extracellular] => ADP [cytosol] + ethanolamine-phosphate [cytosol] + H+ [cytosol] | several | - | ETNK2 | -
(No2) | 0.0046975 prot_Q9Y6K0 [extracellular] + pmet_HMR_0625 [cytosol] => CMP [cytosol] + H+ [cytosol] + PC-LD pool [cytosol] | several | - | CEPT1 | -
(No2) | pmet_HMR_0636 [cytosol] + 3.6155e-06 prot_P35790 [extracellular] => ADP [cytosol] + H+ [cytosol] + phosphocholine [cytosol] | several | - | CHKA | -
(No1) | acylglycerone-phosphate [peroxisome] + Hydroxy Alkyl Chain [peroxisome] + 2.8935e-08 prot_O00116 [extracellular] => alkyl-glycerone-3-phosphate [peroxisome] + H+ [peroxisome] + fatty acid pool [peroxisome] | several | - | AGPS | -
(No1) | ATP + glycerone + 6.0518e-05 prot_Q3LXA3 => ADP + DHAP + H+ | extracellular | - | TKFC | -
(No1) | acetylcholine + H2O + 1.9384e-07 prot_P06276 => acetate + choline + H+ | extracellular | - | BCHE | -
(arm) | H2O + PC-LD pool => pmet_HMR_8523 | Golgi apparatus | - | PLD1 or PLD3 or PLD2 | -
(No1) | 0.00029869 prot_Q13393 [extracellular] + pmet_HMR_8523 [Golgi apparatus] => choline [Golgi apparatus] + H+ [Golgi apparatus] + phosphatidate-LD-PC pool [Golgi apparatus] | several | - | PLD1 | -
(No2) | 0.00029869 prot_Q8IV08 [extracellular] + pmet_HMR_8523 [Golgi apparatus] => choline [Golgi apparatus] + H+ [Golgi apparatus] + phosphatidate-LD-PC pool [Golgi apparatus] | several | - | PLD3 | -
(No3) | 0.00029869 prot_O14939 [extracellular] + pmet_HMR_8523 [Golgi apparatus] => choline [Golgi apparatus] + H+ [Golgi apparatus] + phosphatidate-LD-PC pool [Golgi apparatus] | several | - | PLD2 | -
Phosphatidate Cytidylyltransferase (arm) | CTP + H+ + phosphatidate-LD-PI pool => pmet_CDSm | mitochondria | - | CDS2 or CDS1 | -
Phosphatidate Cytidylyltransferase (No1) | 3.1141e-05 prot_O95674 [extracellular] + pmet_CDSm [mitochondria] => PPi [mitochondria] + CDP-diacylglycerol-LD-PI pool [mitochondria] | several | - | CDS2 | -
Phosphatidate Cytidylyltransferase (No2) | 3.1141e-05 prot_Q92903 [extracellular] + pmet_CDSm [mitochondria] => PPi [mitochondria] + CDP-diacylglycerol-LD-PI pool [mitochondria] | several | - | CDS1 | -
Phosphatidylethanolamine N-Methyltransferase (No1) | PE-LD pool [endoplasmic reticulum] + 3 SAM [endoplasmic reticulum] + 9.7012e-06 prot_Q9UBM1 [extracellular] => 3 H+ [endoplasmic reticulum] + PC-LD pool [endoplasmic reticulum] + 3 SAH [endoplasmic reticulum] | several | - | PEMT | -
(arm) | H2O + PC-LD pool => pmet_HMR_8525 | endoplasmic reticulum | - | PLD1 or PLD3 or PLD2 | -
(No1) | 0.00029869 prot_Q13393 [extracellular] + pmet_HMR_8525 [endoplasmic reticulum] => choline [endoplasmic reticulum] + H+ [endoplasmic reticulum] + phosphatidate-LD-PC pool [endoplasmic reticulum] | several | - | PLD1 | -
(No2) | 0.00029869 prot_Q8IV08 [extracellular] + pmet_HMR_8525 [endoplasmic reticulum] => choline [endoplasmic reticulum] + H+ [endoplasmic reticulum] + phosphatidate-LD-PC pool [endoplasmic reticulum] | several | - | PLD3 | -
(No3) | 0.00029869 prot_O14939 [extracellular] + pmet_HMR_8525 [endoplasmic reticulum] => choline [endoplasmic reticulum] + H+ [endoplasmic reticulum] + phosphatidate-LD-PC pool [endoplasmic reticulum] | several | - | PLD2 | -
Phosphatidylserine Decarboxylase (No1) | H+ [mitochondria] + PS-LD pool [mitochondria] + 0.0052083 prot_Q9UG56 [extracellular] => CO2 [mitochondria] + PE-LD pool [mitochondria] | several | - | PISD | -
Phosphatidylethanolamine N-Methyltransferase (No1) | PE-LD pool [mitochondria] + 3 SAM [mitochondria] + 9.7012e-06 prot_Q9UBM1 [extracellular] => 3 H+ [mitochondria] + 3 SAH [mitochondria] + PC-LD pool [mitochondria] | several | - | PEMT | -
Choline Phosphatase (No1) | H2O [mitochondria] + PC-LD pool [mitochondria] + 0.00029869 prot_Q13393 [extracellular] => choline [mitochondria] + H+ [mitochondria] + phosphatidate-LD-PC pool [mitochondria] | several | - | PLD1 | -
Alcohol Dehydrogenase (NADP+) (No1) | alkyl-glycerone-3-phosphate [cytosol] + H+ [cytosol] + NADPH [cytosol] + 4.2735e-05 prot_P14550 [extracellular] => NADP+ [cytosol] + 1-Alkyl-Sn-Glycerol 3-Phosphate [cytosol] | several | - | AKR1A1 | -
(arm) | 1-acylglycerol-3P pool + acyl-CoA pool => pmet_HMR_0589 | cytosol | - | ABHD5 or AGPAT4 or MBOAT2 or AGPAT5 or AGPAT3 or AGPAT2 or MBOAT1 or LCLAT1 or AGPAT1 | -
(No1) | 1.4172e-07 prot_Q8WTS1 [extracellular] + pmet_HMR_0589 [cytosol] => CoA [cytosol] + phosphatidate-LD-PC pool [cytosol] | several | - | ABHD5 | -
(No2) | 1.4172e-07 prot_Q9NRZ5 [extracellular] + pmet_HMR_0589 [cytosol] => CoA [cytosol] + phosphatidate-LD-PC pool [cytosol] | several | - | AGPAT4 | -
(No3) | 1.4172e-07 prot_Q6ZWT7 [extracellular] + pmet_HMR_0589 [cytosol] => CoA [cytosol] + phosphatidate-LD-PC pool [cytosol] | several | - | MBOAT2 | -
(No4) | 1.4172e-07 prot_Q9NUQ2 [extracellular] + pmet_HMR_0589 [cytosol] => CoA [cytosol] + phosphatidate-LD-PC pool [cytosol] | several | - | AGPAT5 | -
(No5) | 1.4172e-07 prot_Q9NRZ7 [extracellular] + pmet_HMR_0589 [cytosol] => CoA [cytosol] + phosphatidate-LD-PC pool [cytosol] | several | - | AGPAT3 | -
(No6) | 1.4172e-07 prot_O15120 [extracellular] + pmet_HMR_0589 [cytosol] => CoA [cytosol] + phosphatidate-LD-PC pool [cytosol] | several | - | AGPAT2 | -
(No7) | 1.4172e-07 prot_Q6ZNC8 [extracellular] + pmet_HMR_0589 [cytosol] => CoA [cytosol] + phosphatidate-LD-PC pool [cytosol] | several | - | MBOAT1 | -
(No8) | 1.4172e-07 prot_Q6UWP7 [extracellular] + pmet_HMR_0589 [cytosol] => CoA [cytosol] + phosphatidate-LD-PC pool [cytosol] | several | - | LCLAT1 | -
(No9) | 1.4172e-07 prot_Q99943 [extracellular] + pmet_HMR_0589 [cytosol] => CoA [cytosol] + phosphatidate-LD-PC pool [cytosol] | several | - | AGPAT1 | -
(arm) | 1-acylglycerol-3P pool + acyl-CoA pool => pmet_HMR_0590 | cytosol | - | ABHD5 or AGPAT4 or MBOAT2 or AGPAT5 or AGPAT3 or AGPAT2 or MBOAT1 or LCLAT1 or AGPAT1 | -
(No1) | 1.4172e-07 prot_Q8WTS1 [extracellular] + pmet_HMR_0590 [cytosol] => CoA [cytosol] + phosphatidate-LD-PE pool [cytosol] | several | - | ABHD5 | -
(No2) | 1.4172e-07 prot_Q9NRZ5 [extracellular] + pmet_HMR_0590 [cytosol] => CoA [cytosol] + phosphatidate-LD-PE pool [cytosol] | several | - | AGPAT4 | -
(No3) | 1.4172e-07 prot_Q6ZWT7 [extracellular] + pmet_HMR_0590 [cytosol] => CoA [cytosol] + phosphatidate-LD-PE pool [cytosol] | several | - | MBOAT2 | -
(No4) | 1.4172e-07 prot_Q9NUQ2 [extracellular] + pmet_HMR_0590 [cytosol] => CoA [cytosol] + phosphatidate-LD-PE pool [cytosol] | several | - | AGPAT5 | -
(No5) | 1.4172e-07 prot_Q9NRZ7 [extracellular] + pmet_HMR_0590 [cytosol] => CoA [cytosol] + phosphatidate-LD-PE pool [cytosol] | several | - | AGPAT3 | -
(No6) | 1.4172e-07 prot_O15120 [extracellular] + pmet_HMR_0590 [cytosol] => CoA [cytosol] + phosphatidate-LD-PE pool [cytosol] | several | - | AGPAT2 | -
(No7) | 1.4172e-07 prot_Q6ZNC8 [extracellular] + pmet_HMR_0590 [cytosol] => CoA [cytosol] + phosphatidate-LD-PE pool [cytosol] | several | - | MBOAT1 | -
(No8) | 1.4172e-07 prot_Q6UWP7 [extracellular] + pmet_HMR_0590 [cytosol] => CoA [cytosol] + phosphatidate-LD-PE pool [cytosol] | several | - | LCLAT1 | -
(No9) | 1.4172e-07 prot_Q99943 [extracellular] + pmet_HMR_0590 [cytosol] => CoA [cytosol] + phosphatidate-LD-PE pool [cytosol] | several | - | AGPAT1 | -
(arm) | 1-acylglycerol-3P pool + acyl-CoA pool => pmet_HMR_0591 | cytosol | - | ABHD5 or AGPAT4 or MBOAT2 or AGPAT5 or AGPAT3 or AGPAT2 or MBOAT1 or LCLAT1 or AGPAT1 | -
(No1) | 1.4172e-07 prot_Q8WTS1 [extracellular] + pmet_HMR_0591 [cytosol] => CoA [cytosol] + phosphatidate-LD-PS pool [cytosol] | several | - | ABHD5 | -
(No2) | 1.4172e-07 prot_Q9NRZ5 [extracellular] + pmet_HMR_0591 [cytosol] => CoA [cytosol] + phosphatidate-LD-PS pool [cytosol] | several | - | AGPAT4 | -
(No3) | 1.4172e-07 prot_Q6ZWT7 [extracellular] + pmet_HMR_0591 [cytosol] => CoA [cytosol] + phosphatidate-LD-PS pool [cytosol] | several | - | MBOAT2 | -
(No4) | 1.4172e-07 prot_Q9NUQ2 [extracellular] + pmet_HMR_0591 [cytosol] => CoA [cytosol] + phosphatidate-LD-PS pool [cytosol] | several | - | AGPAT5 | -
(No5) | 1.4172e-07 prot_Q9NRZ7 [extracellular] + pmet_HMR_0591 [cytosol] => CoA [cytosol] + phosphatidate-LD-PS pool [cytosol] | several | - | AGPAT3 | -
(No6) | 1.4172e-07 prot_O15120 [extracellular] + pmet_HMR_0591 [cytosol] => CoA [cytosol] + phosphatidate-LD-PS pool [cytosol] | several | - | AGPAT2 | -
(No7) | 1.4172e-07 prot_Q6ZNC8 [extracellular] + pmet_HMR_0591 [cytosol] => CoA [cytosol] + phosphatidate-LD-PS pool [cytosol] | several | - | MBOAT1 | -
(No8) | 1.4172e-07 prot_Q6UWP7 [extracellular] + pmet_HMR_0591 [cytosol] => CoA [cytosol] + phosphatidate-LD-PS pool [cytosol] | several | - | LCLAT1 | -
(No9) | 1.4172e-07 prot_Q99943 [extracellular] + pmet_HMR_0591 [cytosol] => CoA [cytosol] + phosphatidate-LD-PS pool [cytosol] | several | - | AGPAT1 | -
(arm) | 1-acylglycerol-3P pool + acyl-CoA pool => pmet_HMR_0592 | cytosol | - | ABHD5 or AGPAT4 or MBOAT2 or AGPAT5 or AGPAT3 or AGPAT2 or MBOAT1 or LCLAT1 or AGPAT1 | -
(No1) | 1.4172e-07 prot_Q8WTS1 [extracellular] + pmet_HMR_0592 [cytosol] => CoA [cytosol] + phosphatidate-LD-PI pool [cytosol] | several | - | ABHD5 | -
(arm) | H2O + phosphatidate-LD-PI pool => pmet_HMR_0600 | cytosol | - | PLPP1 or LPIN2 or PLPPR2 or PLPPR3 or LPIN3 or LPIN1 or PLPP2 or PLPP5 or PLPP3 or PLPP4 | -
(No1) | 7.8468e-07 prot_O14494 [extracellular] + pmet_HMR_0600 [cytosol] => 1,2-diacylglycerol-LD-PI pool [cytosol] + Pi [cytosol] | several | - | PLPP1 | -
(No2) | 7.8468e-07 prot_Q92539 [extracellular] + pmet_HMR_0600 [cytosol] => 1,2-diacylglycerol-LD-PI pool [cytosol] + Pi [cytosol] | several | - | LPIN2 | -
(No3) | 7.8468e-07 prot_Q96GM1 [extracellular] + pmet_HMR_0600 [cytosol] => 1,2-diacylglycerol-LD-PI pool [cytosol] + Pi [cytosol] | several | - | PLPPR2 | -
(No4) | 7.8468e-07 prot_Q6T4P5 [extracellular] + pmet_HMR_0600 [cytosol] => 1,2-diacylglycerol-LD-PI pool [cytosol] + Pi [cytosol] | several | - | PLPPR3 | -
(No5) | 7.8468e-07 prot_Q9BQK8 [extracellular] + pmet_HMR_0600 [cytosol] => 1,2-diacylglycerol-LD-PI pool [cytosol] + Pi [cytosol] | several | - | LPIN3 | -
(No6) | 7.8468e-07 prot_Q14693 [extracellular] + pmet_HMR_0600 [cytosol] => 1,2-diacylglycerol-LD-PI pool [cytosol] + Pi [cytosol] | several | - | LPIN1 | -
(No7) | 7.8468e-07 prot_O43688 [extracellular] + pmet_HMR_0600 [cytosol] => 1,2-diacylglycerol-LD-PI pool [cytosol] + Pi [cytosol] | several | - | PLPP2 | -
(No8) | 7.8468e-07 prot_Q8NEB5 [extracellular] + pmet_HMR_0600 [cytosol] => 1,2-diacylglycerol-LD-PI pool [cytosol] + Pi [cytosol] | several | - | PLPP5 | -
(No9) | 7.8468e-07 prot_O14495 [extracellular] + pmet_HMR_0600 [cytosol] => 1,2-diacylglycerol-LD-PI pool [cytosol] + Pi [cytosol] | several | - | PLPP3 | -
(No10) | 7.8468e-07 prot_Q5VZY2 [extracellular] + pmet_HMR_0600 [cytosol] => 1,2-diacylglycerol-LD-PI pool [cytosol] + Pi [cytosol] | several | - | PLPP4 | -
Phosphatidate Cytidylyltransferase (arm) | CTP + H+ + phosphatidate-LD-PI pool => pmet_CDS | cytosol | - | CDS2 or CDS1 | -
Phosphatidate Cytidylyltransferase (No1) | 3.1141e-05 prot_O95674 [extracellular] + pmet_CDS [cytosol] => CDP-diacylglycerol-LD-PI pool [cytosol] + PPi [cytosol] | several | - | CDS2 | -
(arm) | CDP-diacylglycerol-LD-PI pool + PPi => pmet_HMR_0607 | cytosol | - | CDS2 or CDS1 | -
(No1) | 3.4722e-05 prot_O95674 [extracellular] + pmet_HMR_0607 [cytosol] => CTP [cytosol] + H+ [cytosol] + phosphatidate-LD-PI pool [cytosol] | several | - | CDS2 | -
(reversible) (arm) | CTP + H+ + phosphatidate-LD-PI pool => pmet_HMR_0607_REV | cytosol | - | CDS2 or CDS1 | -
(reversible) (No1) | 3.1141e-05 prot_O95674 [extracellular] + pmet_HMR_0607_REV [cytosol] => CDP-diacylglycerol-LD-PI pool [cytosol] + PPi [cytosol] | several | - | CDS2 | -
(No1) | CDP-diacylglycerol-LD-PI pool [cytosol] + inositol [cytosol] + 2.0425e-05 prot_O14735 [extracellular] => CMP [cytosol] + H+ [cytosol] + PI pool [cytosol] | several | - | CDIPT | -
(reversible) (No2) | 3.1141e-05 prot_Q92903 [extracellular] + pmet_HMR_0607_REV [cytosol] => CDP-diacylglycerol-LD-PI pool [cytosol] + PPi [cytosol] | several | - | CDS1 | -
(No2) | 3.4722e-05 prot_Q92903 [extracellular] + pmet_HMR_0607 [cytosol] => CTP [cytosol] + H+ [cytosol] + phosphatidate-LD-PI pool [cytosol] | several | - | CDS1 | -
Phosphatidate Cytidylyltransferase (No2) | 3.1141e-05 prot_Q92903 [extracellular] + pmet_CDS [cytosol] => CDP-diacylglycerol-LD-PI pool [cytosol] + PPi [cytosol] | several | - | CDS1 | -
(No2) | 1.4172e-07 prot_Q9NRZ5 [extracellular] + pmet_HMR_0592 [cytosol] => CoA [cytosol] + phosphatidate-LD-PI pool [cytosol] | several | - | AGPAT4 | -
(No3) | 1.4172e-07 prot_Q6ZWT7 [extracellular] + pmet_HMR_0592 [cytosol] => CoA [cytosol] + phosphatidate-LD-PI pool [cytosol] | several | - | MBOAT2 | -
(No4) | 1.4172e-07 prot_Q9NUQ2 [extracellular] + pmet_HMR_0592 [cytosol] => CoA [cytosol] + phosphatidate-LD-PI pool [cytosol] | several | - | AGPAT5 | -
(No5) | 1.4172e-07 prot_Q9NRZ7 [extracellular] + pmet_HMR_0592 [cytosol] => CoA [cytosol] + phosphatidate-LD-PI pool [cytosol] | several | - | AGPAT3 | -
(No6) | 1.4172e-07 prot_O15120 [extracellular] + pmet_HMR_0592 [cytosol] => CoA [cytosol] + phosphatidate-LD-PI pool [cytosol] | several | - | AGPAT2 | -
(No7) | 1.4172e-07 prot_Q6ZNC8 [extracellular] + pmet_HMR_0592 [cytosol] => CoA [cytosol] + phosphatidate-LD-PI pool [cytosol] | several | - | MBOAT1 | -
(No8) | 1.4172e-07 prot_Q6UWP7 [extracellular] + pmet_HMR_0592 [cytosol] => CoA [cytosol] + phosphatidate-LD-PI pool [cytosol] | several | - | LCLAT1 | -
(No9) | 1.4172e-07 prot_Q99943 [extracellular] + pmet_HMR_0592 [cytosol] => CoA [cytosol] + phosphatidate-LD-PI pool [cytosol] | several | - | AGPAT1 | -
(arm) | 1-acylglycerol-3P pool + acyl-CoA pool => pmet_HMR_0593 | cytosol | - | ABHD5 or AGPAT4 or MBOAT2 or AGPAT5 or AGPAT3 or AGPAT2 or MBOAT1 or LCLAT1 or AGPAT1 | -
(No1) | 1.4172e-07 prot_Q8WTS1 [extracellular] + pmet_HMR_0593 [cytosol] => CoA [cytosol] + phosphatidate-LD-SM pool [cytosol] | several | - | ABHD5 | -
(arm) | H2O + phosphatidate-LD-SM pool => pmet_HMR_0601 | cytosol | - | PLPP1 or LPIN2 or PLPPR2 or PLPPR3 or LPIN3 or LPIN1 or PLPP2 or PLPP5 or PLPP3 or PLPP4 | -
(No1) | 7.8468e-07 prot_O14494 [extracellular] + pmet_HMR_0601 [cytosol] => 1,2-diacylglycerol-LD-SM pool [cytosol] + Pi [cytosol] | several | - | PLPP1 | -
(No2) | 7.8468e-07 prot_Q92539 [extracellular] + pmet_HMR_0601 [cytosol] => 1,2-diacylglycerol-LD-SM pool [cytosol] + Pi [cytosol] | several | - | LPIN2 | -
(No3) | 7.8468e-07 prot_Q96GM1 [extracellular] + pmet_HMR_0601 [cytosol] => 1,2-diacylglycerol-LD-SM pool [cytosol] + Pi [cytosol] | several | - | PLPPR2 | -
(No4) | 7.8468e-07 prot_Q6T4P5 [extracellular] + pmet_HMR_0601 [cytosol] => 1,2-diacylglycerol-LD-SM pool [cytosol] + Pi [cytosol] | several | - | PLPPR3 | -
(No5) | 7.8468e-07 prot_Q9BQK8 [extracellular] + pmet_HMR_0601 [cytosol] => 1,2-diacylglycerol-LD-SM pool [cytosol] + Pi [cytosol] | several | - | LPIN3 | -
(No6) | 7.8468e-07 prot_Q14693 [extracellular] + pmet_HMR_0601 [cytosol] => 1,2-diacylglycerol-LD-SM pool [cytosol] + Pi [cytosol] | several | - | LPIN1 | -
(No7) | 7.8468e-07 prot_O43688 [extracellular] + pmet_HMR_0601 [cytosol] => 1,2-diacylglycerol-LD-SM pool [cytosol] + Pi [cytosol] | several | - | PLPP2 | -
(No8) | 7.8468e-07 prot_Q8NEB5 [extracellular] + pmet_HMR_0601 [cytosol] => 1,2-diacylglycerol-LD-SM pool [cytosol] + Pi [cytosol] | several | - | PLPP5 | -
(No9) | 7.8468e-07 prot_O14495 [extracellular] + pmet_HMR_0601 [cytosol] => 1,2-diacylglycerol-LD-SM pool [cytosol] + Pi [cytosol] | several | - | PLPP3 | -
(No10) | 7.8468e-07 prot_Q5VZY2 [extracellular] + pmet_HMR_0601 [cytosol] => 1,2-diacylglycerol-LD-SM pool [cytosol] + Pi [cytosol] | several | - | PLPP4 | -
(No2) | 1.4172e-07 prot_Q9NRZ5 [extracellular] + pmet_HMR_0593 [cytosol] => CoA [cytosol] + phosphatidate-LD-SM pool [cytosol] | several | - | AGPAT4 | -
(No3) | 1.4172e-07 prot_Q6ZWT7 [extracellular] + pmet_HMR_0593 [cytosol] => CoA [cytosol] + phosphatidate-LD-SM pool [cytosol] | several | - | MBOAT2 | -
(No4) | 1.4172e-07 prot_Q9NUQ2 [extracellular] + pmet_HMR_0593 [cytosol] => CoA [cytosol] + phosphatidate-LD-SM pool [cytosol] | several | - | AGPAT5 | -
(No5) | 1.4172e-07 prot_Q9NRZ7 [extracellular] + pmet_HMR_0593 [cytosol] => CoA [cytosol] + phosphatidate-LD-SM pool [cytosol] | several | - | AGPAT3 | -
(No6) | 1.4172e-07 prot_O15120 [extracellular] + pmet_HMR_0593 [cytosol] => CoA [cytosol] + phosphatidate-LD-SM pool [cytosol] | several | - | AGPAT2 | -
(No7) | 1.4172e-07 prot_Q6ZNC8 [extracellular] + pmet_HMR_0593 [cytosol] => CoA [cytosol] + phosphatidate-LD-SM pool [cytosol] | several | - | MBOAT1 | -
(No8) | 1.4172e-07 prot_Q6UWP7 [extracellular] + pmet_HMR_0593 [cytosol] => CoA [cytosol] + phosphatidate-LD-SM pool [cytosol] | several | - | LCLAT1 | -
(No9) | 1.4172e-07 prot_Q99943 [extracellular] + pmet_HMR_0593 [cytosol] => CoA [cytosol] + phosphatidate-LD-SM pool [cytosol] | several | - | AGPAT1 | -
(No1) | NADP+ [cytosol] + 1-acylglycerol-3P pool [cytosol] + 2.0839e-07 prot_P14550 [extracellular] => acylglycerone-phosphate [cytosol] + H+ [cytosol] + NADPH [cytosol] | several | - | AKR1A1 | -
(reversible) (No1) | acylglycerone-phosphate [cytosol] + H+ [cytosol] + NADPH [cytosol] + 4.2735e-05 prot_P14550 [extracellular] => NADP+ [cytosol] + 1-acylglycerol-3P pool [cytosol] | several | - | AKR1A1 | -
(arm) | 2-acetyl-1-alkyl-sn-glycero-3-phosphocholine + H2O => pmet_HMR_7611 | cytosol | - | PAFAH1B1 or PAFAH1B3 or PAFAH2 or PAFAH1B2 | -
(No1) | pmet_HMR_7611 [cytosol] + 7.5075e-06 prot_P43034 [extracellular] => 1-organyl-2-lyso-sn-glycero-3-phosphocholine [cytosol] + acetate [cytosol] + H+ [cytosol] | several | - | PAFAH1B1 | -
(arm) | 1-organyl-2-lyso-sn-glycero-3-phosphocholine + acetyl-CoA => pmet_HMR_7613 | cytosol | - | LPCAT2 or LPCAT1 | -
(No1) | 0.00038389 prot_Q7L5N7 [extracellular] + pmet_HMR_7613 [cytosol] => 2-acetyl-1-alkyl-sn-glycero-3-phosphocholine [cytosol] + CoA [cytosol] | several | - | LPCAT2 | -
(arm) | 2-acetyl-1-alkyl-sn-glycero-3-phosphocholine + H2O => pmet_HMR_8518 | cytosol | - | PAFAH1B1 or PAFAH1B3 or PAFAH2 or PAFAH1B2 | -
(No1) | 7.5075e-06 prot_P43034 [extracellular] + pmet_HMR_8518 [cytosol] => 1-alkyl-2-lysoglycerol-3-phosphocholine [cytosol] + acetate [cytosol] + H+ [cytosol] | several | - | PAFAH1B1 | -
(arm) | 1-alkyl-2-lysoglycerol-3-phosphocholine + acetyl-CoA => pmet_HMR_8521 | cytosol | - | LPCAT2 or LPCAT1 or LPCAT4 | -
(No1) | 0.00038389 prot_Q7L5N7 [extracellular] + pmet_HMR_8521 [cytosol] => 2-acetyl-1-alkyl-sn-glycero-3-phosphocholine [cytosol] + CoA [cytosol] | several | - | LPCAT2 | -
(No2) | 0.00038389 prot_Q8NF37 [extracellular] + pmet_HMR_8521 [cytosol] => 2-acetyl-1-alkyl-sn-glycero-3-phosphocholine [cytosol] + CoA [cytosol] | several | - | LPCAT1 | -
(No3) | 0.00038389 prot_Q643R3 [extracellular] + pmet_HMR_8521 [cytosol] => 2-acetyl-1-alkyl-sn-glycero-3-phosphocholine [cytosol] + CoA [cytosol] | several | - | LPCAT4 | -
(No2) | 7.5075e-06 prot_Q15102 [extracellular] + pmet_HMR_8518 [cytosol] => 1-alkyl-2-lysoglycerol-3-phosphocholine [cytosol] + acetate [cytosol] + H+ [cytosol] | several | - | PAFAH1B3 | -
(No3) | 7.5075e-06 prot_Q99487 [extracellular] + pmet_HMR_8518 [cytosol] => 1-alkyl-2-lysoglycerol-3-phosphocholine [cytosol] + acetate [cytosol] + H+ [cytosol] | several | - | PAFAH2 | -
(No4) | 7.5075e-06 prot_P68402 [extracellular] + pmet_HMR_8518 [cytosol] => 1-alkyl-2-lysoglycerol-3-phosphocholine [cytosol] + acetate [cytosol] + H+ [cytosol] | several | - | PAFAH1B2 | -
(No2) | 0.00038389 prot_Q8NF37 [extracellular] + pmet_HMR_7613 [cytosol] => 2-acetyl-1-alkyl-sn-glycero-3-phosphocholine [cytosol] + CoA [cytosol] | several | - | LPCAT1 | -
(No2) | pmet_HMR_7611 [cytosol] + 7.5075e-06 prot_Q15102 [extracellular] => 1-organyl-2-lyso-sn-glycero-3-phosphocholine [cytosol] + acetate [cytosol] + H+ [cytosol] | several | - | PAFAH1B3 | -
(No3) | pmet_HMR_7611 [cytosol] + 7.5075e-06 prot_Q99487 [extracellular] => 1-organyl-2-lyso-sn-glycero-3-phosphocholine [cytosol] + acetate [cytosol] + H+ [cytosol] | several | - | PAFAH2 | -
(No4) | pmet_HMR_7611 [cytosol] + 7.5075e-06 prot_P68402 [extracellular] => 1-organyl-2-lyso-sn-glycero-3-phosphocholine [cytosol] + acetate [cytosol] + H+ [cytosol] | several | - | PAFAH1B2 | -
Diacylglycerol Phosphate Kinase (Homo Sapiens) (No1) | 1,2-diacylglycerol-LD-TAG pool [nucleus] + ATP [nucleus] + 1.2077e-05 prot_Q13574 [extracellular] => ADP [nucleus] + H+ [nucleus] + phosphatidate-LD-TAG pool [nucleus] | several | - | DGKZ | -
Diacylglycerol Phosphate Kinase (Homo Sapiens) (reversible) (No1) | ADP [nucleus] + H+ [nucleus] + phosphatidate-LD-TAG pool [nucleus] + 1.2077e-05 prot_Q13574 [extracellular] => 1,2-diacylglycerol-LD-TAG pool [nucleus] + ATP [nucleus] | several | - | DGKZ | -